One subsystem of SRR9220552.asm1 (Gibbons-Lab/2021_microbiome_course_data), a genome-scale metabolic model of an organism or community that the file does not name: 4 reactions and 3 genes.
The model file names no subsystems; reactions are grouped by the subsystem or pathway that their identifiers have in BiGG, VMH, KEGG or MetaCyc, so a group may be only a fragment of its pathway.

1. 2-dehydro-3-deoxy-phosphogluconate aldolase, EC 4.1.3.16, 4.1.3.42
   4 Hydroxy 2 oxoglutarate ⇌ Glyoxylate + Pyruvate  (cytosol)

2. Glyoxylate oxidase
   Glyoxylate + H2O + NAD+ → 2 H+ + NADH + Oxalate  (cytosol)
   Genes: k141_33_1175

3. Serine-glyoxilate aminotransferase, EC 2.6.1.45
   Glyoxylate + L-Serine ⇌ Glycine + Hydroxypyruvate  (cytosol)

4. (3R)-3-Hydroxybutanoyl-CoA hydro-lyase, EC 4.2.1.55
   (R)-3-Hydroxybutyryl-CoA ⇌ Crotonoyl-CoA + H2O  (cytosol)
   Genes: k141_33_151 or k141_33_152

Subsystem: Glyoxylate and dicarboxylate metabolism